One subsystem of Path2Models BMID000000141987, a genome-scale metabolic model of Acinetobacter calcoaceticus (strain PHEA-2): 51 reactions and 77 genes.
The model assigns no subsystems; reactions are grouped by the KEGG pathway of their KEGG reaction, so a group may be only a fragment of its pathway. Arrows are two-way because the pipeline did not curate directions.

reaction | equation | compartment | EC | gene rule | PMID
L-Glutamate:ammonia ligase (ADP-forming) | H(+) + L-glutamine zwitterion + ADP + phosphate <-> NH4(+) + ATP + L-glutamate | intracellular | 6.3.1.2 | glnA or glsA or aspQ or MetaCyc_GH86_1863_MONOMER or MetaCyc_GH86_2406_MONOMER | -
L-glutamate:NAD+ oxidoreductase (deaminating) | H2O + NAD(+) + L-glutamate <-> H(+) + NADH(2-) + NH4(+) + 2-oxoglutarate | intracellular | 1.4.1.2, 1.4.1.3, 1.4.1.4 | gdhA or gdhA or aspC or gltD or gltB or MetaCyc_GH86_316_MONOMER or MetaCyc_GH86_2644_MONOMER | -
L-Glutamate:NADP+ oxidoreductase (deaminating) | H2O + NADP(+) + L-glutamate <-> H(+) + NH4(+) + 2-oxoglutarate + NADPH | intracellular | 1.4.1.13, 1.4.1.2, 1.4.1.3, 1.4.1.4 | gdhA or gdhA or aspC or gltD or gltB or MetaCyc_GH86_316_MONOMER or MetaCyc_GH86_2644_MONOMER or MetaCyc_GH86_2698_MONOMER or MetaCyc_GH86_2699_MONOMER | -
N2-Acetyl-L-ornithine:2-oxoglutarate aminotransferase | 2-oxoglutarate + N(2)-acetyl-L-ornithine zwitterion <-> 2-acetamido-5-oxopentanoate + L-glutamate | intracellular | 2.6.1.11 | argD or MetaCyc_GH86_1428_MONOMER | -
N-acetyl-L-glutamate-5-semialdehyde:NADP+ 5-oxidoreductase (phosphrylating) | H(+) + N-acetyl-L-gamma-glutamyl phosphate(3-) + NADPH <-> 2-acetamido-5-oxopentanoate + NADP(+) + phosphate | intracellular | 1.2.1.38 | argC or MetaCyc_GH86_1405_MONOMER | -
(S)-1-pyrroline-5-carboxylate:NADP+ oxidoreductase | 2 H2O + (S)-1-pyrroline-5-carboxylate + NADP(+) <-> H(+) + NADPH + L-glutamate | intracellular | 1.5.1.12 | putA | -
L-Glutamine amidohydrolase | H2O + L-glutamine zwitterion <-> NH4(+) + L-glutamate | intracellular | 1.4.1.13, 1.4.7.1, 3.5.1.2, 3.5.1.38, 4.3.3.6, 6.3.5.4, 6.3.5.5 | glsA or aspQ or glnA or MetaCyc_GH86_247_MONOMER or MetaCyc_GH86_1526_MONOMER or MetaCyc_GH86_2156_MONOMER or MetaCyc_GH86_2157_MONOMER or MetaCyc_GH86_2698_MONOMER or MetaCyc_GH86_2699_MONOMER | -
(S)-1-pyrroline-5-carboxylate:NAD+ oxidoreductase | 2 H2O + (S)-1-pyrroline-5-carboxylate + NAD(+) <-> H(+) + NADH(2-) + L-glutamate | intracellular | 1.5.1.-, 1.5.1.12 | putA or MetaCyc_GH86_929_MONOMER | -
acetyl-CoA:L-glutamate N-acetyltransferase | H(+) + CoA + N-acetyl-L-glutamate(2-) <-> acetyl-CoA(4-) + L-glutamate | intracellular | 2.1.4.1, 2.3.1.1 | argA or argJ or MetaCyc_GH86_3002_MONOMER | -
acetyl-CoA:putrescine N-acetyltransferase | H(+) + N-acetylputrescinium + CoA <-> putrescine + acetyl-CoA(4-) | intracellular | 2.3.1.57 | BDGL_000971 | -
glutamate putrescine ligase | H(+) + gamma-L-glutamylputrescinium(1+) + ADP + phosphate <-> putrescine + ATP + L-glutamate | intracellular | 6.3.1.11 | puuA | -
N2-Acetyl-L-ornithine:L-glutamate N-acetyltransferase | L-ornithinium(1+) + N-acetyl-L-glutamate(2-) <-> N(2)-acetyl-L-ornithine zwitterion + L-glutamate | intracellular | 2.3.1.35 | argJ or MetaCyc_GH86_3633_MONOMER | -
N2-Acetyl-L-ornithine amidohydrolase | H2O + N(2)-acetyl-L-ornithine zwitterion <-> L-ornithinium(1+) + acetate | intracellular | 3.5.1.14, 3.5.1.16 | argJ | -
L-ornithine ammonia-lyase (cyclizing; L-proline-forming) | L-ornithinium(1+) <-> L-proline + NH4(+) | intracellular | 4.3.1.12 | ocd2 or MetaCyc_GH86_1510_MONOMER | -
Urea amidohydrolase | 2 H(+) + urea + H2O <-> CO(2) + 2 NH4(+) | intracellular | 3.5.1.5 | ureA or ureB or ureC or MetaCyc_GH86_300_MONOMER or MetaCyc_GH86_301_MONOMER or MetaCyc_GH86_303_MONOMER | -
N2-succinyl-L-arginine iminohydrolase (decarboxylating) | 2 H(+) + N(2)-(3-carboxylatopropionyl)-L-arginine(1-) + 2 H2O <-> N(2)-succinyl-L-ornithinate(1-) + CO(2) + 2 NH4(+) | intracellular | 2.6.1.69, 3.5.3.23 | astB or MetaCyc_GH86_2640_MONOMER | -
urea-1-carboxylate amidohydrolase | 3 H(+) + urea-1-carboxylate + H2O <-> 2 CO(2) + 2 NH4(+) | intracellular | 3.5.1.54 | MetaCyc_GH86_624_MONOMER | -
Carbon-dioxide:ammonia ligase (ADP-forming,carbamate-phosphorylating) | 3 H(+) + carbamoyl phosphate(2-) + 2 ADP + phosphate <-> CO(2) + NH4(+) + H2O + 2 ATP | intracellular | 6.3.4.16 | MetaCyc_GH86_2157_MONOMER | -
ATP:carbamate phosphotransferase | 2 H(+) + carbamoyl phosphate(2-) + ADP <-> CO(2) + NH4(+) + ATP | intracellular | 2.7.2.2 | - | -
4-Guanidinobutanamide amidohydrolase | H2O + 4-guanidiniumylbutanamide(1+) <-> 4-guanidinobutanoic acid zwitterion + NH4(+) | intracellular | 3.5.1.4 | gatA or MetaCyc_GH86_630_MONOMER | -
N2-succinyl-L-ornithine:2-oxoglutarate 5-aminotransferase | N(2)-succinyl-L-ornithinate(1-) + 2-oxoglutarate <-> N-succinyl-L-glutamic 5-semialdehyde(2-) + L-glutamate | intracellular | 2.6.1.81 | astC or astC or MetaCyc_GH86_377_MONOMER or MetaCyc_GH86_2643_MONOMER | -
L-erythro-4-hydroxyglutamate:2-oxoglutarate aminotransferase | 2-oxoglutarate + 4-hydroxy-L-glutamate(1-) <-> L-glutamate + D-4-hydroxy-2-oxoglutarate | intracellular | 2.6.1.1, 2.6.1.23 | aspC | -
D-4-Hydroxy-2-oxoglutarate glyoxylate-lyase | pyruvate + glyoxylate <-> D-4-hydroxy-2-oxoglutarate | intracellular | 4.1.1.3, 4.1.2.14, 4.1.3.16 | eda | -
D-Aspartate:2-oxoglutarate aminotransferase | 4-hydroxy-L-glutamate(1-) + oxaloacetate <-> D-4-hydroxy-2-oxoglutarate + D-aspartate(1-) | intracellular | 2.6.1.21 | aspC | -
N-succinyl-L-glutamate amidohydrolase | succinate(2-) + L-glutamate <-> N-(3-carboxylatopropanoyl)-L-glutamate(3-) + H2O | intracellular | 3.5.1.96 | astE or MetaCyc_GH86_2639_MONOMER | -
N-succinyl-L-glutamate 5-semialdehyde:NAD+ oxidoreductase | 2 H(+) + NADH(2-) + N-(3-carboxylatopropanoyl)-L-glutamate(3-) <-> N-succinyl-L-glutamic 5-semialdehyde(2-) + H2O + NAD(+) | intracellular | 1.2.1.71 | astD or MetaCyc_GH86_241_MONOMER or MetaCyc_GH86_384_MONOMER or MetaCyc_GH86_692_MONOMER or MetaCyc_GH86_717_MONOMER or MetaCyc_GH86_1270_MONOMER or MetaCyc_GH86_1326_MONOMER or MetaCyc_GH86_1599_MONOMER or MetaCyc_GH86_2641_MONOMER | -
L-Proline:NAD+ 5-oxidoreductase | H(+) + H(+) + NADH(2-) + (S)-1-pyrroline-5-carboxylate <-> L-proline + NAD(+) | intracellular | 1.5.1.2, 1.5.99.8 | proC or proC or putA | -
trans-4-Hydroxy-L-proline:NAD+ 5-oxidoreductase | H(+) + H(+) + NADH(2-) + 1-pyrroline-3-hydroxy-5-carboxylate <-> NAD(+) + trans-4-hydroxy-L-proline zwitterion | intracellular | 1.5.1.12, 1.5.1.2 | proC or proC | -
trans-4-Hydroxy-L-proline:NADP+ 5-oxidoreductase | H(+) + H(+) + NADPH + 1-pyrroline-3-hydroxy-5-carboxylate <-> NADP(+) + trans-4-hydroxy-L-proline zwitterion | intracellular | 1.5.1.12, 1.5.1.2 | proC or proC | -
trans-4-Hydroxy-L-proline 2-epimerase | cis-4-hydroxy-D-proline zwitterion <-> trans-4-hydroxy-L-proline zwitterion | intracellular | 5.1.1.8 | BDGL_000672 | -
trans-4-Hydroxy-L-proline:(acceptor) oxidoreductase | H(+) + FADH2 + 1-pyrroline-3-hydroxy-5-carboxylate <-> trans-4-hydroxy-L-proline zwitterion + FAD | intracellular | 1.5.-.-, 1.5.1.12, 1.5.99.8 | proC or proC | -
L-Proline:NADP+ 5-oxidoreductase | 2 H(+) + (S)-1-pyrroline-5-carboxylate + NADPH <-> L-proline + NADP(+) | intracellular | 1.5.1.2 | proC or proC or putA or MetaCyc_GH86_507_MONOMER or MetaCyc_GH86_3588_MONOMER | -
L-1-Pyrroline-3-hydroxy-5-carboxylate:NADP+ oxidoreductase | 2 H2O + NADP(+) + 1-pyrroline-3-hydroxy-5-carboxylate <-> H(+) + 4-hydroxy-L-glutamate(1-) + NADPH | intracellular | 1.5.1.12 | putA | -
L-1-Pyrroline-3-hydroxy-5-carboxylate:NAD+ oxidoreductase | 2 H2O + NAD(+) + 1-pyrroline-3-hydroxy-5-carboxylate <-> H(+) + NADH(2-) + 4-hydroxy-L-glutamate(1-) | intracellular | 1.5.1.-, 1.5.1.12 | putA | -
L-erythro-4-Hydroxyglutamate:NAD+ oxidoreductase | H2O + L-4-hydroxyglutamate semialdehyde + NAD(+) <-> 2 H(+) + NADH(2-) + 4-hydroxy-L-glutamate(1-) | intracellular | 1.5.1.12, 1.5.99.8 | putA | -
L-Glutamate 5-semialdehyde:NAD+ oxidoreductase | H2O + L-glutamic 5-semialdehyde zwitterion + NAD(+) <-> 2 H(+) + NADH(2-) + L-glutamate | intracellular | 1.5.1.12 | putA | -
ATP:L-glutamate 5-phosphotransferase | ATP + L-glutamate <-> L-gamma-glutamyl phosphate(2-) + ADP | intracellular | 2.7.2.11 | proB or MetaCyc_GH86_1990_MONOMER | -
L-glutamate-5-semialdehyde:NADP+ 5-oxidoreductase (phosphorylating) | H(+) + L-gamma-glutamyl phosphate(2-) + NADPH <-> L-glutamic 5-semialdehyde zwitterion + NADP(+) + phosphate | intracellular | 1.2.1.41 | proA or MetaCyc_GH86_3473_MONOMER | -
R03314 | H(+) + H2O + (S)-1-pyrroline-5-carboxylate <-> L-glutamic 5-semialdehyde zwitterion | intracellular | - | - | -
N-(omega)-Hydroxyarginine,NADPH:oxygen oxidoreductase (nitric-oxide-forming) | H(+) + 2 H2O + 2 L-citrulline zwitterion + 2 nitric oxide + NADP(+) <-> 2 H(+) + 2 N(omega)-hydroxyarginine + 2 dioxygen + NADPH | intracellular | 1.14.13.165, 1.14.13.39 | MetaCyc_GH86_3157_MONOMER | -
L-Arginine,NADPH:oxygen oxidoreductase (N-(omega)-hydroxyarginine-forming) | H(+) + dioxygen + NADPH + L-argininium(1+) <-> H(+) + N(omega)-hydroxyarginine + H2O + NADP(+) | intracellular | 1.14.13.165, 1.14.13.39 | MetaCyc_GH86_3157_MONOMER | -
L-Arginine,NADPH:oxygen oxidoreductase (nitric-oxide-forming) | 4 H2O + 2 L-citrulline zwitterion + 2 nitric oxide + 3 NADP(+) <-> H(+) + 4 dioxygen + 3 NADPH + 2 L-argininium(1+) | intracellular | 1.14.13.165, 1.14.13.39 | MetaCyc_GH86_3157_MONOMER | -
2-(Nomega-L-arginino)succinate arginine-lyase (fumarate-forming) | L-argininium(1+) + fumarate(2-) <-> (N(omega)-L-arginino)succinate(1-) | intracellular | 4.3.2.1 | argH or MetaCyc_GH86_3230_MONOMER | -
L-Citrulline:L-aspartate ligase (AMP-forming) | H(+) + diphosphate(3-) + AMP + (N(omega)-L-arginino)succinate(1-) <-> L-citrulline zwitterion + ATP + L-aspartate(1-) | intracellular | 6.3.4.5 | argG or MetaCyc_GH86_355_MONOMER or MetaCyc_GH86_609_MONOMER | -
Carbamoyl-phosphate:L-ornithine carbamoyltransferase | H(+) + L-citrulline zwitterion + phosphate <-> L-ornithinium(1+) + carbamoyl phosphate(2-) | intracellular | 2.1.3.3 | MetaCyc_GH86_1477_MONOMER | -
succinyl-CoA:L-arginine N2-succinyltransferase | H(+) + CoA + N(2)-(3-carboxylatopropionyl)-L-arginine(1-) <-> L-argininium(1+) + succinyl-CoA(5-) | intracellular | 2.3.1.109 | astA or astA | -
N4-Acetylaminobutanal:NAD+ oxidoreductase | 2 H(+) + NADH(2-) + 4-acetamidobutanoate <-> 4-acetamidobutanal + H2O + NAD(+) | intracellular | 1.2.1.3 | MetaCyc_GH86_241_MONOMER or MetaCyc_GH86_384_MONOMER or MetaCyc_GH86_692_MONOMER or MetaCyc_GH86_717_MONOMER or MetaCyc_GH86_1270_MONOMER or MetaCyc_GH86_1326_MONOMER or MetaCyc_GH86_1599_MONOMER | -
L-proline:(acceptor) oxidoreductase | H(+) + AH2 + (S)-1-pyrroline-5-carboxylate <-> L-proline + an oxidized electron acceptor | intracellular | 1.5.99.8 | putA or proC or proC or MetaCyc_GH86_685_MONOMER | -
N-Acetylputrescine acetylhydrolase | putrescine + acetate <-> N-acetylputrescinium + H2O | intracellular | 3.5.1.62 | BDGL_000971 | -
ATP:N-acetyl-L-glutamate 5-phosphotransferase | ATP + N-acetyl-L-glutamate(2-) <-> N-acetyl-L-gamma-glutamyl phosphate(3-) + ADP | intracellular | 2.7.2.8 | argB or MetaCyc_GH86_159_MONOMER | -
Urea:carbon-dioxide ligase (ADP-forming) | H(+) + urea-1-carboxylate + ADP + phosphate <-> urea + ATP + bicarbonate | intracellular | 6.3.4.6 | BDGL_000613 | -

Genes: ureA, ureB, ureC, MetaCyc_GH86_300_MONOMER, MetaCyc_GH86_301_MONOMER, MetaCyc_GH86_303_MONOMER, argG, MetaCyc_GH86_355_MONOMER, MetaCyc_GH86_609_MONOMER, argH, MetaCyc_GH86_3230_MONOMER, gdhA, aspC, gltD, gltB, MetaCyc_GH86_316_MONOMER, MetaCyc_GH86_2644_MONOMER, MetaCyc_GH86_2698_MONOMER, MetaCyc_GH86_2699_MONOMER, glnA, glsA, aspQ, MetaCyc_GH86_1863_MONOMER, MetaCyc_GH86_2406_MONOMER, MetaCyc_GH86_247_MONOMER, MetaCyc_GH86_1526_MONOMER, MetaCyc_GH86_2156_MONOMER, MetaCyc_GH86_2157_MONOMER, putA, MetaCyc_GH86_929_MONOMER, argA, argJ, MetaCyc_GH86_3002_MONOMER, argB, MetaCyc_GH86_159_MONOMER, argC, MetaCyc_GH86_1405_MONOMER, argD, MetaCyc_GH86_1428_MONOMER, MetaCyc_GH86_3633_MONOMER, proC, MetaCyc_GH86_507_MONOMER, MetaCyc_GH86_3588_MONOMER, MetaCyc_GH86_685_MONOMER, eda, gatA, MetaCyc_GH86_630_MONOMER, astA, astB, MetaCyc_GH86_2640_MONOMER, astC, MetaCyc_GH86_377_MONOMER, MetaCyc_GH86_2643_MONOMER, astD, MetaCyc_GH86_241_MONOMER, MetaCyc_GH86_384_MONOMER, MetaCyc_GH86_692_MONOMER, MetaCyc_GH86_717_MONOMER, MetaCyc_GH86_1270_MONOMER, MetaCyc_GH86_1326_MONOMER, MetaCyc_GH86_1599_MONOMER, MetaCyc_GH86_2641_MONOMER, astE, MetaCyc_GH86_2639_MONOMER, proB, MetaCyc_GH86_1990_MONOMER, proA, MetaCyc_GH86_3473_MONOMER, puuA, BDGL_000971, BDGL_000613, ocd2, MetaCyc_GH86_1510_MONOMER, BDGL_000672, MetaCyc_GH86_624_MONOMER, MetaCyc_GH86_1477_MONOMER, MetaCyc_GH86_3157_MONOMER

Subsystem: Arginine and proline metabolism